One subsystem of Stanieria-Cyanosphaera (paromita98/RECONSTRUCTION-OF-GENOME-SCALE-METABOLIC-MODEL), a genome-scale metabolic model of Stanieria cyanosphaera: 24 reactions and 6 genes.

1. acetyl-CoA:oxaloacetate C-acetyltransferase (thioester-hydrolysing), EC 2.3.3.3, 2.3.3.16, 2.3.3.1, 4.1.3.7
   H2O + Acetyl-CoA + Oxaloacetate → H+ + CoA + Citrate  (cytosol)
   Genes: NC_019748_1_1416239_1415154

2. citrate hydroxymutase, EC 4.2.1.3, 4.2.1.4
   Citrate ⇌ Isocitrate  (cytosol)
   Genes: NC_019748_1_3231240_3233834

3. Isocitrate:NADP+ oxidoreductase (decarboxylating), EC 1.1.1.42
   NADP + Isocitrate → CO2 + 2-Oxoglutarate + NADPH  (cytosol)
   Genes: NC_019748_1_4218202_4216796

4. Isocitrate:NADP+ oxidoreductase (decarboxylating), EC 1.1.1.42
   NADP + Isocitrate ⇌ H+ + NADPH + Oxalosuccinate  (cytosol)
   Genes: NC_019748_1_4218202_4216796

5. oxalosuccinate carboxy-lyase (2-oxoglutarate-forming), EC 1.1.1.42
   H+ + Oxalosuccinate → CO2 + 2-Oxoglutarate  (cytosol)
   Genes: NC_019748_1_4218202_4216796

6. Isocitrate:NADP+ oxidoreductase, EC 1.1.1.42
   NADP + D-threo-Isocitric acid ⇌ H+ + NADPH + Oxalosuccinate  (cytosol)
   Genes: NC_019748_1_4218202_4216796

7. Isocitrate:NADP+ oxidoreductase, EC 1.1.1.42
   NADP + D-erythro-Isocitric acid ⇌ H+ + NADPH + Oxalosuccinate  (cytosol)
   Genes: NC_019748_1_4218202_4216796

8. isocitrate hydro-lyase (cis-aconitate-forming), EC 4.2.1.3, 4.2.1.4
   Isocitrate ⇌ H2O + cis-Aconitate  (cytosol)
   Genes: NC_019748_1_3231240_3233834

9. citrate hydro-lyase (cis-aconitate-forming), EC 4.2.1.3, 4.2.1.4
   Citrate ⇌ H2O + cis-Aconitate  (cytosol)
   Genes: NC_019748_1_3231240_3233834

10. isocitrate hydro-lyase (cis-aconitate-forming), EC 4.2.1.3, 4.2.1.4
   D-threo-Isocitric acid ⇌ H2O + cis-Aconitate  (cytosol)
   Genes: NC_019748_1_3231240_3233834

11. isocitrate hydro-lyase (cis-aconitate-forming), EC 4.2.1.3, 4.2.1.4
   D-erythro-Isocitric acid ⇌ H2O + cis-Aconitate  (cytosol)
   Genes: NC_019748_1_3231240_3233834

12. citrate hydroxymutase, EC 4.2.1.3, 4.2.1.4
   Citrate ⇌ D-threo-Isocitric acid  (cytosol)
   Genes: NC_019748_1_3231240_3233834

13. Isocitrate:NADP+ oxidoreductase (decarboxylating), EC 1.1.1.42
   NADP + D-threo-Isocitric acid → CO2 + 2-Oxoglutarate + NADPH  (cytosol)
   Genes: NC_019748_1_4218202_4216796

14. citrate hydroxymutase, EC 4.2.1.3, 4.2.1.4
   Citrate ⇌ D-erythro-Isocitric acid  (cytosol)
   Genes: NC_019748_1_3231240_3233834

15. Isocitrate:NADP+ oxidoreductase (decarboxylating), EC 1.1.1.42
   NADP + D-erythro-Isocitric acid → CO2 + 2-Oxoglutarate + NADPH  (cytosol)
   Genes: NC_019748_1_4218202_4216796

16. (S)-malate hydro-lyase (fumarate-forming), EC 4.2.1.2
   L-Malate ⇌ H2O + Fumarate  (cytosol)
   Genes: NC_019748_1_273229_274602

17. fumarate reductase, EC 1.3.5.1
   Fumarate + Menaquinol 8 → Succinate + Menaquinone 8  (cytosol)
   Genes: NC_019748_1_1570805_1570092 and NC_019748_1_2134632_2136218

18. Succinate:CoA ligase (ADP-forming), EC 6.2.1.5
   ATP + CoA + Succinate ⇌ Phosphate + ADP + Succinyl-CoA  (cytosol)

19. fumarate reductase complex (i.e. FRD, involved in anaerobic respiration, repressed in aerobic respiration), EC 1.3.5.1
   Succinate + Ubiquinone-8 → Fumarate + Ubiquinol-8  (cytosol)
   Genes: NC_019748_1_2134632_2136218

20. fumarate reductase, EC 1.3.5.1
   Fumarate + 2-Demethylmenaquinol 8 → Succinate + 2-Demethylmenaquinone 8  (cytosol)
   Genes: NC_019748_1_1570805_1570092 and NC_019748_1_2134632_2136218

21. Succinic dehydrogenase, EC 1.3.5.1
   Succinate + Ubiquinone-6 → Fumarate + Ubiquinol-6  (cytosol)
   Genes: NC_019748_1_2134632_2136218

22. succinate dehydrogenase (menaquinol 7:0 proton), EC 1.3.5.1
   Fumarate [cytosol] + mql7 [extracellular space] ⇌ Succinate [cytosol] + Menaquinone 7 [extracellular space]
   Genes: NC_019748_1_1570805_1570092 and NC_019748_1_2134632_2136218

23. succinate dehydrogenase (methylmenaquinol 7: 0proton), EC 1.3.5.1
   Fumarate [cytosol] + methymenaquinol 7 [extracellular space] → Succinate [cytosol] + methylmenaquinone 7 [extracellular space]
   Genes: NC_019748_1_1570805_1570092 and NC_019748_1_2134632_2136218

24. Itaconate:CoA ligase (ADP-forming), EC 6.2.1.5
   H+ + ATP + CoA + Itaconate ⇌ Phosphate + ADP + Itaconyl-CoA  (cytosol)

Subsystem: TCA cycle V (2-oxoglutarate synthase)